A KEGG organism pathway
Organism: Rhodococcus sp. NJ-530 (Prokaryotes > Bacteria > Actinomycetota > Rhodococcus)
The steps and any description are KEGG's general ones. This genome's genes are matched to them by orthology.
Only part of this genome's gene assignments is listed here.

[Reactions]
  Bromoxynil => 3,5-Dibromo-4-hydroxybenzamide. Bromoxynil + H2O <=> 3,5-Dibromo-4-hydroxybenzamide (R07780, EC 4.2.1.84). Catalysed by nitrile hydratase subunit alpha: nthA (EHW12_29500).
  3-Fluorocatechol => 2-Fluoro-cis,cis-muconate. 3-Fluorocatechol + Oxygen <=> 2-Fluoro-cis,cis-muconate (R08114, EC 1.13.11.1). Catalysed by catechol 1,2-dioxygenase: catA (EHW12_26855).
  4-Fluorocatechol => 3-Fluoro-cis,cis-muconate. 4-Fluorocatechol + Oxygen <=> 3-Fluoro-cis,cis-muconate (R08115, EC 1.13.11.1). Catalysed by catechol 1,2-dioxygenase: catA.

Name of this pathway: Fluorobenzoate degradation - Rhodococcus sp. NJ-530
KEGG pathway rhon00364
Class: Metabolism > Xenobiotics biodegradation and metabolism
